Biosynthesis of nucleotide sugars - Paraburkholderia xenovorans LB400
KEGG pathway bxe01250
Organism: Paraburkholderia xenovorans LB400 (Prokaryotes > Bacteria > Betaproteobacteria > Paraburkholderia)
The steps and any description are KEGG's general ones. This genome's genes are matched to them by orthology.
Class: Pathway map

[UDP-MurNAc biosynthesis, Fru-6P => UDP-MurNAc (module M00995, complete in this genome)]
1. D-Fructose 6-phosphate => D-Glucosamine 6-phosphate. L-Glutamine + D-Fructose 6-phosphate <=> L-Glutamate + D-Glucosamine 6-phosphate (R00768, EC 2.6.1.16). Catalysed by glutamine---fructose-6-phosphate transaminase (isomerizing): Bxe_A0208, Bxe_A4154.
2. D-Glucosamine 6-phosphate => alpha-D-Glucosamine 1-phosphate. alpha-D-Glucosamine 1-phosphate <=> D-Glucosamine 6-phosphate (R02060, EC 5.4.2.10). Catalysed by phosphoglucosamine mutase: Bxe_A1264.
3. alpha-D-Glucosamine 1-phosphate => N-Acetyl-alpha-D-glucosamine 1-phosphate. Acetyl-CoA + alpha-D-Glucosamine 1-phosphate <=> CoA + N-Acetyl-alpha-D-glucosamine 1-phosphate (R05332, EC 2.3.1.157). Catalysed by bifunctional UDP-N-acetylglucosamine pyrophosphorylase / glucosamine-1-phosphate N-acetyltransferase: Bxe_A0207.
4. N-Acetyl-alpha-D-glucosamine 1-phosphate => UDP-N-acetyl-alpha-D-glucosamine. UTP + N-Acetyl-alpha-D-glucosamine 1-phosphate <=> Diphosphate + UDP-N-acetyl-alpha-D-glucosamine (R00416, EC 2.7.7.23). Catalysed by bifunctional UDP-N-acetylglucosamine pyrophosphorylase / glucosamine-1-phosphate N-acetyltransferase: Bxe_A0207.
5. UDP-N-acetyl-alpha-D-glucosamine => UDP-N-acetyl-3-(1-carboxyvinyl)-D-glucosamine. Phosphoenolpyruvate + UDP-N-acetyl-alpha-D-glucosamine <=> UDP-N-acetyl-3-(1-carboxyvinyl)-D-glucosamine + Orthophosphate (R00660, EC 2.5.1.7). Catalysed by UDP-N-acetylglucosamine 1-carboxyvinyltransferase: Bxe_A0396.
6. UDP-N-acetyl-3-(1-carboxyvinyl)-D-glucosamine => UDP-N-acetylmuramate. UDP-N-acetylmuramate + NAD+ <=> UDP-N-acetyl-3-(1-carboxyvinyl)-D-glucosamine + NADH + H+ (R03191, EC 1.3.1.98). Catalysed by UDP-N-acetylmuramate dehydrogenase: Bxe_A0755. Alternatively: UDP-N-acetylmuramate + NADP+ <=> UDP-N-acetyl-3-(1-carboxyvinyl)-D-glucosamine + NADPH + H+ (R03192, EC 1.3.1.98). Catalysed by UDP-N-acetylmuramate dehydrogenase: Bxe_A0755.

[ADP-LDmanHep biosynthesis, sedoheptulose-7P => ADP-LDmanHep (module M00064, complete in this genome)]
1. Sedoheptulose 7-phosphate <=> D-glycero-beta-D-manno-Heptose 7-phosphate (R05645, EC 5.3.1.28). Catalysed by D-sedoheptulose 7-phosphate isomerase: Bxe_A4312.
2. D-glycero-beta-D-manno-Heptose 7-phosphate => D-glycero-beta-D-manno-Heptose 1,7-bisphosphate. ATP + D-glycero-beta-D-manno-Heptose 7-phosphate <=> ADP + D-glycero-beta-D-manno-Heptose 1,7-bisphosphate (R05646, EC 2.7.1.167). Catalysed by D-glycero-beta-D-manno-heptose-7-phosphate kinase: Bxe_A0987, Bxe_A3714.
3. D-glycero-beta-D-manno-Heptose 1,7-bisphosphate => D-glycero-beta-D-manno-Heptose 1-phosphate. D-glycero-beta-D-manno-Heptose 1,7-bisphosphate + H2O <=> D-glycero-beta-D-manno-Heptose 1-phosphate + Orthophosphate (R05647, EC 3.1.3.82). Catalysed by D-glycero-D-manno-heptose 1,7-bisphosphate phosphatase: Bxe_A4014.
4. D-glycero-beta-D-manno-Heptose 1-phosphate => ADP-D-glycero-beta-D-manno-heptose. ATP + D-glycero-beta-D-manno-Heptose 1-phosphate <=> Diphosphate + ADP-D-glycero-beta-D-manno-heptose (R05644, EC 2.7.7.70). Catalysed by D-glycero-beta-D-manno-heptose 1-phosphate adenylyltransferase: Bxe_A4229.
5. ADP-D-glycero-beta-D-manno-heptose <=> ADP-L-glycero-beta-D-manno-heptose (R05176, EC 5.1.3.20). Catalysed by ADP-L-glycero-D-manno-heptose 6-epimerase: Bxe_A0988.

[CMP-KDO biosynthesis, ribulose-5P => CMP-KDO (module M00063, complete in this genome)]
1. D-Ribulose 5-phosphate => D-Arabinose 5-phosphate. D-Arabinose 5-phosphate <=> D-Ribulose 5-phosphate (R01530, EC 5.3.1.13). Catalysed by arabinose-5-phosphate isomerase: Bxe_A4117.
2. D-Arabinose 5-phosphate => 3-Deoxy-D-manno-octulosonate 8-phosphate. 3-Deoxy-D-manno-octulosonate 8-phosphate + Orthophosphate <=> Phosphoenolpyruvate + D-Arabinose 5-phosphate + H2O (R03254, EC 2.5.1.55). Catalysed by 2-dehydro-3-deoxyphosphooctonate aldolase (KDO 8-P synthase): Bxe_A1572.
3. 3-Deoxy-D-manno-octulosonate 8-phosphate => 3-Deoxy-D-manno-octulosonate. 3-Deoxy-D-manno-octulosonate 8-phosphate + H2O <=> 3-Deoxy-D-manno-octulosonate + Orthophosphate (R03350, EC 3.1.3.45). Catalysed by 3-deoxy-D-manno-octulosonate 8-phosphate phosphatase (KDO 8-P phosphatase): Bxe_A4118.
4. 3-Deoxy-D-manno-octulosonate => CMP-3-deoxy-D-manno-octulosonate. CTP + 3-Deoxy-D-manno-octulosonate <=> Diphosphate + CMP-3-deoxy-D-manno-octulosonate (R03351, EC 2.7.7.38). Catalysed by 3-deoxy-manno-octulosonate cytidylyltransferase (CMP-KDO synthetase): Bxe_A0764.

[UDP-Glc biosynthesis, Glc => UDP-Glc (module M00549, complete in this genome)]
1. alpha-D-Glucose => alpha-D-Glucose 6-phosphate. ATP + alpha-D-Glucose <=> ADP + alpha-D-Glucose 6-phosphate (R01786, EC 2.7.1.2). Catalysed by glucokinase: Bxe_A3454. Alternatively: Polyphosphate + alpha-D-Glucose <=> Polyphosphate + alpha-D-Glucose 6-phosphate (R02189, EC 2.7.1.63). Catalysed by polyphosphate glucokinase: Bxe_B0216.
2. alpha-D-Glucose 6-phosphate => D-Glucose 1-phosphate. D-Glucose 1-phosphate <=> alpha-D-Glucose 6-phosphate (R00959, EC 5.4.2.2). Catalysed by phosphoglucomutase: Bxe_B1518, Bxe_C0545; phosphomannomutase / phosphoglucomutase: Bxe_A3701.
3. D-Glucose 1-phosphate => UDP-glucose. UTP + D-Glucose 1-phosphate <=> Diphosphate + UDP-glucose (R00289, EC 2.7.7.9). Catalysed by UTP--glucose-1-phosphate uridylyltransferase: Bxe_A1334, Bxe_A2225, Bxe_B1737, Bxe_C1095.

[dTDP-L-Rha biosynthesis, Glc-1P => dTDP-L-Rha (module M00793, complete in this genome)]
1. D-Glucose 1-phosphate => dTDP-glucose. dTTP + D-Glucose 1-phosphate <=> Diphosphate + dTDP-glucose (R02328, EC 2.7.7.24). Catalysed by glucose-1-phosphate thymidylyltransferase: Bxe_A3726, Bxe_A3801, Bxe_B1715.
2. dTDP-glucose => dTDP-4-oxo-6-deoxy-D-glucose. dTDP-glucose <=> dTDP-4-oxo-6-deoxy-D-glucose + H2O (R06513, EC 4.2.1.46). Catalysed by dTDP-glucose 4,6-dehydratase: Bxe_A3727, Bxe_A3803, Bxe_B1714.
3. dTDP-4-oxo-6-deoxy-D-glucose <=> dTDP-4-dehydro-beta-L-rhamnose (R06514, EC 5.1.3.13). Catalysed by dTDP-4-dehydrorhamnose 3,5-epimerase: Bxe_A2982, Bxe_A3800, Bxe_B1735, Bxe_C1092.
4. dTDP-4-dehydro-beta-L-rhamnose => dTDP-L-rhamnose. dTDP-L-rhamnose + NADP+ <=> dTDP-4-dehydro-beta-L-rhamnose + NADPH + H+ (R02777, EC 1.1.1.133). Catalysed by dTDP-4-dehydrorhamnose reductase: Bxe_A3163, Bxe_A3802.

[UDP-MurNAc biosynthesis, anhMurNAc => UDP-MurNAc (module M00996, complete in this genome)]
1. 1,6-Anhydro-N-acetyl-beta-muramate => N-Acetylmuramic acid 6-phosphate. ATP + 1,6-Anhydro-N-acetyl-beta-muramate + H2O <=> ADP + N-Acetylmuramic acid 6-phosphate (R12755, EC 2.7.1.170). Catalysed by anhydro-N-acetylmuramic acid kinase: Bxe_A0610.
2. N-Acetylmuramic acid 6-phosphate => N-Acetylmuramate. N-Acetylmuramic acid 6-phosphate + H2O <=> N-Acetylmuramate + Orthophosphate (R11785, EC 3.1.3.105). Catalysed by N-acetyl-D-muramate 6-phosphate phosphatase: Bxe_A0971.
3. N-Acetylmuramate => N-Acetylmuramic acid alpha-1-phosphate. N-Acetylmuramate + ATP <=> N-Acetylmuramic acid alpha-1-phosphate + ADP (R11024, EC 2.7.1.221). Catalysed by N-acetylmuramate 1-kinase: Bxe_A4025.
4. N-Acetylmuramic acid alpha-1-phosphate => UDP-N-acetylmuramate. N-Acetylmuramic acid alpha-1-phosphate + UTP <=> UDP-N-acetylmuramate + Diphosphate (R11025, EC 2.7.7.99). Catalysed by N-acetyl-alpha-D-muramate 1-phosphate uridylyltransferase: Bxe_A4026.

[dTDP-Qui4NAc biosynthesis, Glc-1P => dTDP-Qui4NAc (module M01026, complete in this genome)]
1. D-Glucose 1-phosphate => dTDP-glucose. Reaction R02328 (Bxe_A3726, Bxe_A3801, Bxe_B1715), as in step 1 of module M00793.
2. dTDP-glucose => dTDP-4-oxo-6-deoxy-D-glucose. Reaction R06513 (Bxe_A3727, Bxe_A3803, Bxe_B1714), as in step 2 of module M00793.
3. dTDP-4-oxo-6-deoxy-D-glucose => dTDP-4-amino-4,6-dideoxy-D-glucose. dTDP-4-amino-4,6-dideoxy-D-glucose + 2-Oxoglutarate <=> dTDP-4-oxo-6-deoxy-D-glucose + L-Glutamate (R02773, EC 2.6.1.33). Catalysed by dTDP-4-amino-4,6-dideoxy-D-glucose transaminase: Bxe_A0099, Bxe_A3719.
4. dTDP-4-amino-4,6-dideoxy-D-glucose => dTDP-4-acetamido-4,6-dideoxy-D-glucose. Acetyl-CoA + dTDP-4-amino-4,6-dideoxy-D-glucose <=> CoA + dTDP-4-acetamido-4,6-dideoxy-D-glucose (R10174, EC 2.3.1.209). Catalysed by dTDP-4-amino-4,6-dideoxy-D-glucose acyltransferase: Bxe_A2414.

[GDP-Man biosynthesis, Fru-6P => GDP-Man (module M01000, complete in this genome)]
1. D-Fructose 6-phosphate <=> D-Mannose 6-phosphate. D-Mannose 6-phosphate <=> D-Fructose 6-phosphate (R00772, EC 5.3.1.8). Catalysed by mannose-6-phosphate isomerase: Bxe_A3713; mannose-1-phosphate guanylyltransferase / mannose-6-phosphate isomerase: Bxe_A2248, Bxe_A2514, Bxe_A3867, Bxe_B1730, Bxe_C1090.
2. D-Mannose 6-phosphate <=> D-Mannose 1-phosphate (R01818, EC 5.4.2.8). Catalysed by phosphomannomutase / phosphoglucomutase: Bxe_A3701.
3. D-Mannose 1-phosphate => GDP-mannose. GTP + D-Mannose 1-phosphate <=> Diphosphate + GDP-mannose (R00885, EC 2.7.7.13). Catalysed by mannose-1-phosphate guanylyltransferase / mannose-6-phosphate isomerase: Bxe_A2248, Bxe_A2514, Bxe_A3867, Bxe_B1730, Bxe_C1090.

[GDP-6-deoxy-Tal biosynthesis, GDP-Man => GDP-6-deoxy-Tal (module M01019, complete in this genome)]
1. GDP-mannose => GDP-4-dehydro-6-deoxy-D-mannose. GDP-mannose <=> GDP-4-dehydro-6-deoxy-D-mannose + H2O (R00888, EC 4.2.1.47). Catalysed by GDPmannose 4,6-dehydratase: Bxe_A2234, Bxe_A3863, Bxe_C1085.
2. GDP-4-dehydro-6-deoxy-D-mannose => GDP-6-deoxy-D-talose. GDP-6-deoxy-D-talose + NAD+ <=> GDP-4-dehydro-6-deoxy-D-mannose + NADH + H+ (R03396, EC 1.1.1.135). Catalysed by GDP-6-deoxy-D-talose 4-dehydrogenase: Bxe_A3804. Alternatively: GDP-6-deoxy-D-talose + NADP+ <=> GDP-4-dehydro-6-deoxy-D-mannose + NADPH + H+ (R03398, EC 1.1.1.135). Catalysed by GDP-6-deoxy-D-talose 4-dehydrogenase: Bxe_A3804.

[UDP-ManNAcA biosynthesis, UDP-GlcNAc => UDP-ManNAcA (module M01014, complete in this genome)]
1. UDP-N-acetyl-alpha-D-glucosamine <=> UDP-N-acetyl-D-mannosamine (R00420, EC 5.1.3.14). Catalysed by UDP-N-acetylglucosamine 2-epimerase (non-hydrolysing): Bxe_A3733, Bxe_B0648.
2. UDP-N-acetyl-D-mannosamine => UDP-N-acetyl-D-mannosaminouronate. UDP-N-acetyl-D-mannosamine + 2 NAD+ + H2O <=> UDP-N-acetyl-D-mannosaminouronate + 2 NADH + 2 H+ (R03317, EC 1.1.1.336). Catalysed by UDP-N-acetyl-D-mannosaminuronic acid dehydrogenase: Bxe_B0506, Bxe_B2254.

[GDP-DDmanHep biosynthesis, sedoheptulose-7P => GDP-DDmanHep (module M01028, partly present)]
1. Sedoheptulose 7-phosphate <=> D-glycero-alpha-D-manno-Heptose 7-phosphate (R09769, EC 5.3.1.28). Catalysed by D-sedoheptulose 7-phosphate isomerase: Bxe_A4312.
2. D-glycero-alpha-D-manno-Heptose 7-phosphate => D-glycero-alpha-D-manno-Heptose 1,7-bisphosphate. Reaction R09770. No gene is listed for this step.
3. D-glycero-alpha-D-manno-Heptose 1,7-bisphosphate => D-glycero-alpha-D-manno-Heptose 1-phosphate. D-glycero-alpha-D-manno-Heptose 1,7-bisphosphate + H2O <=> D-glycero-alpha-D-manno-Heptose 1-phosphate + Orthophosphate (R09771, EC 3.1.3.83). Catalysed by D-glycero-D-manno-heptose 1,7-bisphosphate phosphatase: Bxe_A4014.
4. D-glycero-alpha-D-manno-Heptose 1-phosphate => GDP-D-glycero-alpha-D-manno-heptose. Reaction R09772. No gene is listed for this step.

[Further reactions]
  CDP-4-dehydro-6-deoxy-D-glucose => CDP-4-dehydro-3,6-dideoxy-D-glucose. CDP-4-dehydro-3,6-dideoxy-D-glucose + NAD+ + H2O <=> CDP-4-dehydro-6-deoxy-D-glucose + NADH + H+ (R03391, EC 1.17.1.1). Catalysed by CDP-4-dehydro-6-deoxyglucose reductase, E3: Bxe_A0829, Bxe_A1828, Bxe_B2749.
  CDP-4-dehydro-6-deoxy-D-glucose => CDP-4-dehydro-3,6-dideoxy-D-glucose. CDP-4-dehydro-3,6-dideoxy-D-glucose + NADP+ + H2O <=> CDP-4-dehydro-6-deoxy-D-glucose + NADPH + H+ (R03392, EC 1.17.1.1). Catalysed by CDP-4-dehydro-6-deoxyglucose reductase, E3: Bxe_A0829, Bxe_A1828, Bxe_B2749.
  UDP-glucose => UDP-glucuronate. UDP-glucose + H2O + 2 NAD+ <=> UDP-glucuronate + 2 NADH + 2 H+ (R00286, EC 1.1.1.22). Catalysed by UDPglucose 6-dehydrogenase: Bxe_A0986, Bxe_A2245, Bxe_C1072.
  GDP-4-dehydro-6-deoxy-D-mannose => GDP-L-fucose. GDP-L-fucose + NADP+ <=> GDP-4-dehydro-6-deoxy-D-mannose + NADPH + H+ (R05692, EC 1.1.1.271). Catalysed by GDP-L-fucose synthase: Bxe_A3862, Bxe_C1084.
  UDP-glucose <=> UDP-alpha-D-galactose (R00291, EC 5.1.3.2). Catalysed by UDP-glucose 4-epimerase: Bxe_A3705.
  D-Glucose 1-phosphate => ADP-glucose. ATP + D-Glucose 1-phosphate <=> Diphosphate + ADP-glucose (R00948, EC 2.7.7.27). Catalysed by glucose-1-phosphate adenylyltransferase: Bxe_A2934.
  dTDP-6-deoxy-beta-L-talose <=> dTDP-L-rhamnose (R10279, EC 5.1.3.25). Catalysed by dTDP-L-rhamnose 4-epimerase: Bxe_A3721.
  alpha-D-Glucose 6-phosphate <=> D-Fructose 6-phosphate (R13199, EC 5.3.1.9). Catalysed by glucose-6-phosphate isomerase: Bxe_A2287.
  N-Acetyl-D-glucosamine => N-Acetyl-alpha-D-glucosamine 1-phosphate. N-Acetyl-D-glucosamine + ATP <=> N-Acetyl-alpha-D-glucosamine 1-phosphate + ADP (R08968, EC 2.7.1.162, 2.7.1.-). Catalysed by N-acetylmuramate 1-kinase: Bxe_A4025.
  D-Fructose => D-Fructose 6-phosphate. ATP + D-Fructose <=> ADP + D-Fructose 6-phosphate (R00760, EC 2.7.1.4). Catalysed by fructokinase: Bxe_A4286.

[Modules complete in this genome]
  CMP-KDO biosynthesis, ribulose-5P => CMP-KDO (M00063)
  ADP-LDmanHep biosynthesis, sedoheptulose-7P => ADP-LDmanHep (M00064)
  UDP-Glc biosynthesis, Glc => UDP-Glc (M00549)
  dTDP-L-Rha biosynthesis, Glc-1P => dTDP-L-Rha (M00793)
  UDP-GlcNAc biosynthesis, prokaryotes, Fru-6P => UDP-GlcNAc (M00909)
  UDP-MurNAc biosynthesis, Fru-6P => UDP-MurNAc (M00995)
  GDP-L-Fuc biosynthesis, GDP-Man => GDP-L-Fuc (M01016)
  UDP-ManNAcA biosynthesis, UDP-GlcNAc => UDP-ManNAcA (M01014)
  UDP-MurNAc biosynthesis, anhMurNAc => UDP-MurNAc (M00996)
  GDP-Man biosynthesis, Fru-6P => GDP-Man (M01000)
  GDP-6-deoxy-Tal biosynthesis, GDP-Man => GDP-6-deoxy-Tal (M01019)
  dTDP-Qui4NAc biosynthesis, Glc-1P => dTDP-Qui4NAc (M01026)
